One subsystem of AGORA2 Escherichia coli O5 K4 L H4 str ATCC 23502, a genome-scale metabolic model of Escherichia coli O5 K4 L H4 str ATCC 23502, version 2.01: 11 reactions and 14 genes.

1. Acetyl Coenzyme A C-Acetyltransferase, EC 2.3.1.9
   2 Acetyl-CoA <=> Acetoacetyl-CoA + CoA  (cytosol)
   Genes: (ECK4_RS06855 or ECK4_RS11445 or ECK4_RS16840) or (ECK4_RS06855 or ECK4_RS11445 or ECK4_RS16840 or ECK4_RS19565)
   Rhea 21039; KEGG R00238; MetaNetX MNXR95194

2. anthranilate synthase, EC 4.1.3.27
   chorismate + L-glutamine => anthranilate + L-glutamate + H+ + Pyruvate  (cytosol)
   Genes: 1268238.3.1535_1.peg or 1268238.3.218_1.peg or 1268238.3.219_2_5.peg
   MetaNetX MNXR32743

3. anthranilate phosphoribosyltransferase, EC 2.4.2.18
   anthranilate + 5-Phospho-alpha-D-ribose 1-diphosphate => Diphosphate + N-(5-Phospho-D-ribosyl)anthranilate  (cytosol)
   Genes: 1268238.3.219_2_5.peg
   MetaNetX MNXR68365

4. phosphoribosylanthranilate isomerase, EC 5.3.1.24
   N-(5-Phospho-D-ribosyl)anthranilate <=> 1-(2-Carboxyphenylamino)-1-deoxy-D-ribulose 5-phosphate  (cytosol)
   Genes: 1268238.3.220_9_6.peg
   MetaNetX MNXR4422

5. indole-3-glycerol-phosphate synthase, EC 4.1.1.48
   1-(2-Carboxyphenylamino)-1-deoxy-D-ribulose 5-phosphate + H+ => C-(3-Indolyl)-glycerol 3-phosphate + CO2 + H2O  (cytosol)
   Genes: 1268238.3.220_9_6.peg
   MetaNetX MNXR3091

6. tryptophan synthase (indoleglycerol phosphate), EC 4.2.1.20
   C-(3-Indolyl)-glycerol 3-phosphate + L-serine => Glyceraldehyde 3-phosphate + H2O + L-tryptophan  (cytosol)
   Genes: 1268238.3.221_11.peg or 1268238.3.222_10.peg
   MetaNetX MNXR7565

7. (1S,2R)-1-C-(indol-3-yl)glycerol 3-phosphate, EC 4.2.1.20
   C-(3-Indolyl)-glycerol 3-phosphate <=> Glyceraldehyde 3-phosphate + Indole  (cytosol)
   Genes: ECK4_RS20305 and ECK4_RS20310
   MetaNetX MNXR9546

8. tryptophan synthase (indole), EC 4.2.1.122, 4.2.1.20
   Indole + L-serine => H2O + L-tryptophan  (cytosol)
   Genes: ECK4_RS20310 and ECK4_RS20305

9. Tryptophan 2-monooxygenase, EC 1.13.12.3
   O2 + L-tryptophan => CO2 + H2O + Indole-3-acetamide  (cytosol)
   MetaNetX MNXR7538

10. Tryptophanase (L-tryptophan) irreversible
   H2O + L-tryptophan => Indole + Ammonium + Pyruvate  (cytosol)

11. anthranilate synthase 2, EC 4.1.3.27
   chorismate + Ammonium => anthranilate + H2O + H+ + Pyruvate  (cytosol)
   Genes: ECK4_RS20320 and ECK4_RS20325
   MetaNetX MNXR81688

Subsystem: Tryptophan metabolism